output_orthofinder_from_UTI89 (PaulineGHG/aucomana): L-lysine fermentation to acetate and butanoate
Organism: an organism or community that the file does not name
4 reactions and 9 genes.

1. acetate kinase (ACETATEKIN-RXN)
   ATP + acetate ⇌ ADP + acetyl phosphate  (cytosol)
   Genes: (LF82_2233) or (LF82_0017)

2. phosphate acetyltransferase (PHOSACETYLTRANS-RXN)
   phosphate + acetyl-CoA ⇌ acetyl phosphate + CoA  (cytosol)
   Genes: (LF82_0583) or (LF82_1763)

3. acetyl-CoA acetyltransferase (ACETYL-COA-ACETYLTRANSFER-RXN)
   2 acetyl-CoA ⇌ CoA + acetoacetyl-CoA  (cytosol)
   Genes: (LF82_3647) or (LF82_0186) or (LF82_0613) or (LF82_0618)

4. Hypothetical protein YjeK (LYSINE-23-AMINOMUTASE-RXN)
   L-lysine → L-β-lysine  (cytosol)
   Genes: LF82_3453

Genes: LF82_2233, LF82_0017, LF82_3647, LF82_0186, LF82_0613, LF82_0618, LF82_3453, LF82_0583, LF82_1763